# beta-Lactam resistance - Brucella abortus bv. 6 870
KEGG pathway babr01501
Organism: Brucella abortus bv. 6 870 (Prokaryotes > Bacteria > Alphaproteobacteria > Brucella)
The steps and any description are KEGG's general ones. This genome's genes are matched to them by orthology.
Class: Human Diseases > Drug resistance: antimicrobial

## Interactions and regulation (reference wiring, genes placed by orthology)
Key: -> activation, -| inhibition, => induced expression, =| repressed expression, --- binding, -+- dissociation, ..> indirect effect, -/- lost interaction, ... state change.
beta-Lactam antibiotics -| DO74_1278 [mrcA]/DO74_1747 [mrcA]/DO74_966 [mrcA]; DO74_469 [ftsI]; the complex of bepE/DO74_1559 [acrB]/DO74_794 [acrB] + bepD group (bepD, bepF, DO74_1561 [acrA], DO74_793 [acrA]) + bepC
beta-Lactam antibiotics -> nikE group (nikE, DO74_3085 [oppA], DO74_3086 [oppA], DO74_3087 [oppB], DO74_3088 [oppC]) (indirect effect)
nikE group -> DO74_1000 [nagZ] (indirect effect)

## Genes
DO74_1000: hypothetical protein [K01207; EC 3.2.1.52]
DO74_3085: bacterial extracellular solute-binding s, 5 Middle family protein [K15580]
DO74_3086: bacterial extracellular solute-binding s, 5 Middle family protein [K15580]
DO74_3087: binding--dependent transport system inner membrane component family protein [K15581]
DO74_3088: binding--dependent transport system inner membrane component family protein [K15582]
nikE (DO74_3089): nickel import ATP-binding protein NikE [K10823, K15583]
bepD (DO74_1545): efflux pump periplasmic linker BepD [K03585]
DO74_1561: efflux transporter, RND family, MFP subunit [K03585]
bepF (DO74_2135): efflux pump periplasmic linker BepF [K03585]
DO74_793: efflux transporter, RND family, MFP subunit [K03585]
bepE (DO74_1544): efflux pump membrane transporter BepE [K18138]
DO74_1559: acrB/AcrD/AcrF family protein [K18138]
DO74_794: acrB/AcrD/AcrF family protein [K18138]
bepC (DO74_940): outer membrane efflux protein BepC [K12340]
DO74_1278: penicillin-binding , 1A family protein [K05366; EC 2.4.99.28, 3.4.16.4]
DO74_1747: penicillin-binding , 1A family protein [K05366; EC 2.4.99.28, 3.4.16.4]
DO74_966: penicillin-binding , 1A family protein [K05366; EC 2.4.99.28, 3.4.16.4]
DO74_469: penicillin binding transpeptidase domain protein [K03587; EC 3.4.16.4]
